Biosynthesis of cofactors - Methylomonas sp. EFPC3
KEGG pathway meec01240
Organism: Methylomonas sp. EFPC3 (Prokaryotes > Bacteria > other Gammaproteobacteria > Methylomonas)
The steps and any description are KEGG's general ones. This genome's genes are matched to them by orthology.
Only part of this genome's gene assignments is listed here.
Class: Pathway map

Heme biosynthesis, plants and bacteria, glutamate => heme (module M00121, complete in this genome)
(1) L-Glutamate => L-Glutamyl-tRNA(Glu). tRNA(Glu) + L-Glutamate + ATP <=> L-Glutamyl-tRNA(Glu) + Diphosphate + AMP (R05578, EC 6.1.1.17). Catalysed by glutamyl-tRNA synthetase: gltX (PL263_01320).
(2) L-Glutamyl-tRNA(Glu) => (S)-4-Amino-5-oxopentanoate. L-Glutamyl-tRNA(Glu) + NADPH + H+ <=> (S)-4-Amino-5-oxopentanoate + tRNA(Glu) + NADP+ (R04109, EC 1.2.1.70). Catalysed by glutamyl-tRNA reductase: hemA (PL263_11110).
(3) (S)-4-Amino-5-oxopentanoate => 5-Aminolevulinate. 5-Aminolevulinate <=> (S)-4-Amino-5-oxopentanoate (R02272, EC 5.4.3.8). Catalysed by glutamate-1-semialdehyde 2,1-aminomutase: PL263_01065.
(4) 5-Aminolevulinate => Porphobilinogen. 2 5-Aminolevulinate <=> Porphobilinogen + 2 H2O (R00036, EC 4.2.1.24). Catalysed by porphobilinogen synthase: hemB (PL263_12150).
(5) Porphobilinogen => Hydroxymethylbilane. 4 Porphobilinogen + H2O <=> Hydroxymethylbilane + 4 Ammonia (R00084, EC 2.5.1.61). Catalysed by hydroxymethylbilane synthase: hemC (PL263_12215).
(6) Hydroxymethylbilane => Uroporphyrinogen III. Reaction R03165.
(7) Uroporphyrinogen III => Coproporphyrinogen III. Uroporphyrinogen III <=> Coproporphyrinogen III + 4 CO2 (R03197, EC 4.1.1.37). Catalysed by uroporphyrinogen decarboxylase: hemE (PL263_15695).
(8) Coproporphyrinogen III => Protoporphyrinogen IX. Coproporphyrinogen III + Oxygen <=> Protoporphyrinogen IX + 2 CO2 + 2 H2O (R03220, EC 1.3.3.3). Catalysed by coproporphyrinogen III oxidase: hemF (PL263_16975). Alternatively: Coproporphyrinogen III + 2 S-Adenosyl-L-methionine <=> Protoporphyrinogen IX + 2 CO2 + 2 L-Methionine + 2 5'-Deoxyadenosine (R06895, EC 1.3.98.3). Catalysed by oxygen-independent coproporphyrinogen III oxidase: hemN (PL263_05495).
(9) Protoporphyrinogen IX => Protoporphyrin. Protoporphyrinogen IX + 3 Acceptor <=> Protoporphyrin + 3 Reduced acceptor (R12605, EC 1.3.99.-). Catalysed by protoporphyrinogen IX oxidase: hemJ (PL263_08215).
(10) Protoporphyrin => Heme. Protoporphyrin + Fe2+ <=> Heme + 2 H+ (R00310, EC 4.98.1.1). Catalysed by protoporphyrin/coproporphyrin ferrochelatase: hemH (PL263_08590).

Cobalamin biosynthesis, cobyrinate a,c-diamide => cobalamin (module M00122, complete in this genome)
(1) Cob(II)yrinate a,c diamide => Adenosyl cobyrinate a,c diamide. 2 ATP + 2 Cob(II)yrinate a,c diamide + [Reduced NADPH---hemoprotein reductase] <=> 2 Triphosphate + 2 Adenosyl cobyrinate a,c diamide + [Oxidized NADPH---hemoprotein reductase] (R12184, EC 2.5.1.17). Catalysed by cob(I)alamin adenosyltransferase: cobO (PL263_00160).
(2) Adenosyl cobyrinate a,c diamide => Adenosyl cobyrinate hexaamide. Reaction R05225.
(3) Adenosyl cobyrinate hexaamide => Adenosyl cobinamide. ATP + Adenosyl cobyrinate hexaamide + (R)-1-Aminopropan-2-ol <=> ADP + Orthophosphate + Adenosyl cobinamide (R07302, EC 6.3.1.10). Catalysed by cobalamin biosynthesis protein CobC: cobD (PL263_15460); adenosylcobinamide-phosphate synthase: cbiB (PL263_15455).
(4) Adenosyl cobinamide => Adenosyl cobinamide phosphate. Adenosyl cobinamide + ATP <=> Adenosyl cobinamide phosphate + ADP (R05221, EC 2.7.1.156). Catalysed by adenosylcobinamide kinase / adenosylcobinamide-phosphate guanylyltransferase: cobU (PL263_13660). Alternatively: Adenosyl cobinamide + GTP <=> Adenosyl cobinamide phosphate + GDP (R06558, EC 2.7.1.156). Catalysed by adenosylcobinamide kinase / adenosylcobinamide-phosphate guanylyltransferase: cobU.
* Alternative to steps 3-4: Adenosyl cobyrinate hexaamide => Adenosyl cobinamide phosphate. Adenosyl cobyrinate hexaamide + D-1-Aminopropan-2-ol O-phosphate + ATP <=> Adenosyl cobinamide phosphate + ADP + Orthophosphate (R06529, EC 6.3.1.10). Catalysed by cobalamin biosynthesis protein CobC: cobD; adenosylcobinamide-phosphate synthase: cbiB.
(5) Adenosyl cobinamide phosphate => Adenosine-GDP-cobinamide. Adenosyl cobinamide phosphate + GTP <=> Adenosine-GDP-cobinamide + Diphosphate (R05222, EC 2.7.7.62). Catalysed by adenosylcobinamide kinase / adenosylcobinamide-phosphate guanylyltransferase: cobU.
(6) New starting compound: Dimethylbenzimidazole => N1-(5-Phospho-alpha-D-ribosyl)-5,6-dimethylbenzimidazole. Nicotinate D-ribonucleotide + Dimethylbenzimidazole <=> Nicotinate + N1-(5-Phospho-alpha-D-ribosyl)-5,6-dimethylbenzimidazole + H+ (R04148, EC 2.4.2.21). Catalysed by nicotinate-nucleotide--dimethylbenzimidazole phosphoribosyltransferase: cobT (PL263_13655).
(7) N1-(5-Phospho-alpha-D-ribosyl)-5,6-dimethylbenzimidazole => alpha-Ribazole. Reaction R04594.
(8) Adenosine-GDP-cobinamide + alpha-Ribazole => Cobamide coenzyme. Reaction R05223.

Coenzyme A biosynthesis, pantothenate => CoA (module M00120, complete in this genome)
(1) Pantothenate => D-4'-Phosphopantothenate. Reaction R03018.
(2) D-4'-Phosphopantothenate => (R)-4'-Phosphopantothenoyl-L-cysteine. CTP + D-4'-Phosphopantothenate + L-Cysteine <=> CMP + Diphosphate + (R)-4'-Phosphopantothenoyl-L-cysteine (R04231, EC 6.3.2.5). Catalysed by phosphopantothenoylcysteine decarboxylase / phosphopantothenate---cysteine ligase: coaBC (PL263_11580).
(3) (R)-4'-Phosphopantothenoyl-L-cysteine => Pantetheine 4'-phosphate. (R)-4'-Phosphopantothenoyl-L-cysteine <=> Pantetheine 4'-phosphate + CO2 (R03269, EC 4.1.1.36). Catalysed by phosphopantothenoylcysteine decarboxylase / phosphopantothenate---cysteine ligase: coaBC.
(4) Pantetheine 4'-phosphate => Dephospho-CoA. ATP + Pantetheine 4'-phosphate <=> Diphosphate + Dephospho-CoA (R03035, EC 2.7.7.3). Catalysed by pantetheine-phosphate adenylyltransferase: coaD (PL263_15430).
(5) Dephospho-CoA => CoA. ATP + Dephospho-CoA <=> ADP + CoA (R00130, EC 2.7.1.24). Catalysed by dephospho-CoA kinase: coaE (PL263_15865).

Biotin biosynthesis, pimeloyl-ACP/CoA => biotin (module M00123, complete in this genome)
(1) Pimeloyl-[acyl-carrier protein] => 8-Amino-7-oxononanoate. Pimeloyl-[acyl-carrier protein] + L-Alanine <=> 8-Amino-7-oxononanoate + Acyl-carrier protein + CO2 (R10124, EC 2.3.1.47). Catalysed by 8-amino-7-oxononanoate synthase: bioF (PL263_01825).
(2) New starting compound: Pimeloyl-CoA => 8-Amino-7-oxononanoate. Pimeloyl-CoA + L-Alanine <=> 8-Amino-7-oxononanoate + CoA + CO2 (R03210, EC 2.3.1.47). Catalysed by 8-amino-7-oxononanoate synthase: bioF.
(3) 8-Amino-7-oxononanoate => 7,8-Diaminononanoate. Reaction R03231.
(4) 7,8-Diaminononanoate => Dethiobiotin. ATP + 7,8-Diaminononanoate + CO2 <=> ADP + Orthophosphate + Dethiobiotin (R03182, EC 6.3.3.3). Catalysed by dethiobiotin synthetase: bioD (PL263_01840).
(5) Dethiobiotin => Biotin. Dethiobiotin + Sulfur donor + 2 S-Adenosyl-L-methionine + 2 e- + 2 H+ <=> Biotin + 2 L-Methionine + 2 5'-Deoxyadenosine (R01078, EC 2.8.1.6). Catalysed by biotin synthase: bioB (PL263_01820).

Lipoic acid biosynthesis, plants and bacteria, octanoyl-ACP => dihydrolipoyl-E2/H (module M00881, complete in this genome)
(1) Octanoyl-[acp] => [Lipoyl-carrier protein E2]-N6-octanoyl-L-lysine. Octanoyl-[acp] + Lipoyl-carrier protein E2 <=> [Lipoyl-carrier protein E2]-N6-octanoyl-L-lysine + Acyl-carrier protein (R12427, EC 2.3.1.181). Catalysed by lipoyl(octanoyl) transferase: lipB (PL263_01380).
(2) [Lipoyl-carrier protein E2]-N6-octanoyl-L-lysine => Enzyme N6-(dihydrolipoyl)lysine. [Lipoyl-carrier protein E2]-N6-octanoyl-L-lysine + [Fe-S] cluster scaffold protein carrying a [4Fe-4S]2+ cluster + 2 S-Adenosyl-L-methionine + 2 Reduced [2Fe-2S] ferredoxin + 8 H+ <=> Enzyme N6-(dihydrolipoyl)lysine + [Fe-S] cluster scaffold protein + 2 Hydrogen sulfide + 4 Fe2+ + 2 L-Methionine + 2 5'-Deoxyadenosine + 2 Oxidized [2Fe-2S] ferredoxin (R12423, EC 2.8.1.8). Catalysed by lipoyl synthase: lipA (PL263_01375).
(3) From the substrate of step 1: Octanoyl-[acp] => [Glycine cleavage system H]-N6-octanoyl-L-lysine. Octanoyl-[acp] + Glycine cleavage system H <=> [Glycine cleavage system H]-N6-octanoyl-L-lysine + Acyl-carrier protein (R12428, EC 2.3.1.181). Catalysed by lipoyl(octanoyl) transferase: lipB.
(4) [Glycine cleavage system H]-N6-octanoyl-L-lysine => Dihydrolipoylprotein. [Glycine cleavage system H]-N6-octanoyl-L-lysine + [Fe-S] cluster scaffold protein carrying a [4Fe-4S]2+ cluster + 2 S-Adenosyl-L-methionine + 2 Reduced [2Fe-2S] ferredoxin + 8 H+ <=> Dihydrolipoylprotein + [Fe-S] cluster scaffold protein + 2 Hydrogen sulfide + 4 Fe2+ + 2 L-Methionine + 2 5'-Deoxyadenosine + 2 Oxidized [2Fe-2S] ferredoxin (R12424, EC 2.8.1.8). Catalysed by lipoyl synthase: lipA.

Adenine ribonucleotide biosynthesis, IMP => ADP,ATP (module M00049, complete in this genome)
(1) IMP => N6-(1,2-Dicarboxyethyl)-AMP. Reaction R01135.
(2) N6-(1,2-Dicarboxyethyl)-AMP => AMP. N6-(1,2-Dicarboxyethyl)-AMP <=> Fumarate + AMP (R01083, EC 4.3.2.2). Catalysed by adenylosuccinate lyase: purB (PL263_06810).
(3) AMP => ADP. ATP + AMP <=> 2 ADP (R00127, EC 2.7.4.3). Catalysed by adenylate kinase: adk (PL263_18020).
(4) ADP => ATP. ATP + NDP <=> ADP + Nucleoside triphosphate (R00331, EC 2.7.4.6). Catalysed by nucleoside-diphosphate kinase: ndk (PL263_08380).

Pantothenate biosynthesis, valine/L-aspartate => pantothenate (module M00119, complete in this genome)
(1) L-Valine <=> 3-Methyl-2-oxobutanoic acid. Reaction R01214.
(2) 3-Methyl-2-oxobutanoic acid => 2-Dehydropantoate. 5,10-Methylenetetrahydrofolate + 3-Methyl-2-oxobutanoic acid + H2O <=> Tetrahydrofolate + 2-Dehydropantoate (R01226, EC 2.1.2.11). Catalysed by 3-methyl-2-oxobutanoate hydroxymethyltransferase: panB (PL263_16240).
(3) 2-Dehydropantoate => (R)-Pantoate. Reaction R02472.
(4) New starting compound: L-Aspartate => beta-Alanine. L-Aspartate <=> beta-Alanine + CO2 (R00489, EC 4.1.1.11). Catalysed by aspartate 1-decarboxylase: PL263_16250.
(5) (R)-Pantoate + beta-Alanine => Pantothenate. ATP + (R)-Pantoate + beta-Alanine <=> AMP + Diphosphate + Pantothenate (R02473, EC 6.3.2.1). Catalysed by pantoate--beta-alanine ligase: panC (PL263_16245).

Pimeloyl-ACP biosynthesis, BioC-BioH pathway, malonyl-ACP => pimeloyl-ACP (module M00572, partly present)
(1) Malonyl-[acyl-carrier protein] => Malonyl-[acp] methyl ester. S-Adenosyl-L-methionine + Malonyl-[acyl-carrier protein] <=> S-Adenosyl-L-homocysteine + Malonyl-[acp] methyl ester (R09543, EC 2.1.1.197). Catalysed by malonyl-CoA O-methyltransferase: bioC (PL263_01835).
(2) Malonyl-[acp] methyl ester => 3-Ketoglutaryl-[acp] methyl ester. Malonyl-[acp] methyl ester + Malonyl-[acyl-carrier protein] <=> 3-Ketoglutaryl-[acp] methyl ester + CO2 + Acyl-carrier protein (R10115, EC 2.3.1.179, 2.3.1.41). Catalysed by 3-oxoacyl-[acyl-carrier-protein] synthase I: fabB (PL263_04825); 3-oxoacyl-[acyl-carrier-protein] synthase II: fabF (PL263_09105).
(3) 3-Ketoglutaryl-[acp] methyl ester => 3-Hydroxyglutaryl-[acp] methyl ester. 3-Ketoglutaryl-[acp] methyl ester + NADPH + H+ <=> 3-Hydroxyglutaryl-[acp] methyl ester + NADP+ (R10116, EC 1.1.1.100). Catalysed by 3-oxoacyl-[acyl-carrier protein] reductase: fabG (PL263_08645), fabG (PL263_19540).
(4) 3-Hydroxyglutaryl-[acp] methyl ester => Enoylglutaryl-[acp] methyl ester. 3-Hydroxyglutaryl-[acp] methyl ester <=> Enoylglutaryl-[acp] methyl ester + H2O (R10117, EC 4.2.1.59). Catalysed by 3-hydroxyacyl-[acyl-carrier-protein] dehydratase: fabZ (PL263_01280).
(5) Enoylglutaryl-[acp] methyl ester => Glutaryl-[acp] methyl ester. Reaction R10118.
(6) Glutaryl-[acp] methyl ester => 3-Ketopimeloyl-[acp] methyl ester. Glutaryl-[acp] methyl ester + Malonyl-[acyl-carrier protein] <=> 3-Ketopimeloyl-[acp] methyl ester + CO2 + Acyl-carrier protein (R10119, EC 2.3.1.179, 2.3.1.41). Catalysed by 3-oxoacyl-[acyl-carrier-protein] synthase I: fabB; 3-oxoacyl-[acyl-carrier-protein] synthase II: fabF.
(7) 3-Ketopimeloyl-[acp] methyl ester => 3-Hydroxypimeloyl-[acp] methyl ester. 3-Ketopimeloyl-[acp] methyl ester + NADPH + H+ <=> 3-Hydroxypimeloyl-[acp] methyl ester + NADP+ (R10120, EC 1.1.1.100). Catalysed by 3-oxoacyl-[acyl-carrier protein] reductase: fabG.
(8) 3-Hydroxypimeloyl-[acp] methyl ester => Enoylpimeloyl-[acp] methyl ester. 3-Hydroxypimeloyl-[acp] methyl ester <=> Enoylpimeloyl-[acp] methyl ester + H2O (R10121, EC 4.2.1.59). Catalysed by 3-hydroxyacyl-[acyl-carrier-protein] dehydratase: fabZ.
(9) Enoylpimeloyl-[acp] methyl ester => Pimeloyl-[acyl-carrier protein] methyl ester. Reaction R10122.
(10) Pimeloyl-[acyl-carrier protein] methyl ester => Pimeloyl-[acyl-carrier protein]. Pimeloyl-[acyl-carrier protein] methyl ester + H2O <=> Pimeloyl-[acyl-carrier protein] + Methanol (R09725, EC 3.1.1.85). Catalysed by pimeloyl-[acyl-carrier protein] methyl ester esterase: bioH (PL263_01830).

Ubiquinone biosynthesis, prokaryotes, chorismate (+ polyprenyl-PP) => ubiquinol (module M00117, partly present)
(1) Chorismate <=> 4-Hydroxybenzoate. Reaction R01302.
(2) 4-Hydroxybenzoate + all-trans-Polyprenyl diphosphate => 4-Hydroxy-3-polyprenylbenzoate. all-trans-Polyprenyl diphosphate + 4-Hydroxybenzoate <=> 4-Hydroxy-3-polyprenylbenzoate + Diphosphate (R05000, EC 2.5.1.39). Catalysed by 4-hydroxybenzoate polyprenyltransferase: ubiA (PL263_15235).
(3) 4-Hydroxy-3-polyprenylbenzoate => 2-Polyprenylphenol. 2-Polyprenylphenol + CO2 <=> 4-Hydroxy-3-polyprenylbenzoate (R04985, EC 4.1.1.98). Catalysed by 4-hydroxy-3-polyprenylbenzoate decarboxylase: ubiD (PL263_12185).
(4) 2-Polyprenylphenol => 2-Polyprenyl-6-hydroxyphenol. Reaction R08768.
(5) 2-Polyprenyl-6-hydroxyphenol => 2-Polyprenyl-6-methoxyphenol. 2-Polyprenyl-6-hydroxyphenol + S-Adenosyl-L-methionine <=> 2-Polyprenyl-6-methoxyphenol + S-Adenosyl-L-homocysteine (R08769, EC 2.1.1.222). Catalysed by 2-polyprenyl-6-hydroxyphenyl methylase / 3-demethylubiquinone-9 3-methyltransferase: ubiG (PL263_02350).
(6) 2-Polyprenyl-6-methoxyphenol => 2-Methoxy-6-all-trans-polyprenyl-1,4-benzoquinol. 2-Polyprenyl-6-methoxyphenol + Oxygen <=> 2-Methoxy-6-all-trans-polyprenyl-1,4-benzoquinol + H2O (R12658, EC 1.14.13.-). Catalysed by 2-octaprenyl-6-methoxyphenol hydroxylase: ubiH (PL263_10065).
(7) 2-Methoxy-6-all-trans-polyprenyl-1,4-benzoquinol => 5-Methoxy-2-methyl-3-(all-trans-polyprenyl)benzene-1,4-diol. S-Adenosyl-L-methionine + 2-Methoxy-6-all-trans-polyprenyl-1,4-benzoquinol <=> S-Adenosyl-L-homocysteine + 5-Methoxy-2-methyl-3-(all-trans-polyprenyl)benzene-1,4-diol (R09737, EC 2.1.1.201). Catalysed by demethylmenaquinone methyltransferase / 2-methoxy-6-polyprenyl-1,4-benzoquinol methylase: ubiE (PL263_11275).
(8) 5-Methoxy-2-methyl-3-(all-trans-polyprenyl)benzene-1,4-diol => 3-Demethylubiquinol. 5-Methoxy-2-methyl-3-(all-trans-polyprenyl)benzene-1,4-diol + Reduced acceptor + Oxygen <=> 3-Demethylubiquinol + Acceptor + H2O (R12067, EC 1.14.99.60). Catalysed by 3-demethoxyubiquinol 3-hydroxylase: PL263_03320.
(9) 3-Demethylubiquinol => Ubiquinol. S-Adenosyl-L-methionine + 3-Demethylubiquinol <=> S-Adenosyl-L-homocysteine + Ubiquinol (R12657, EC 2.1.1.64). Catalysed by 2-polyprenyl-6-hydroxyphenyl methylase / 3-demethylubiquinone-9 3-methyltransferase: ubiG.

Siroheme biosynthesis, glutamyl-tRNA => siroheme (module M00846, partly present)
(1) L-Glutamyl-tRNA(Glu) => (S)-4-Amino-5-oxopentanoate. Reaction R04109 (hemA), as in step 2 of module M00121.
(2) (S)-4-Amino-5-oxopentanoate => 5-Aminolevulinate. Reaction R02272 (PL263_01065), as in step 3 of module M00121.
(3) 5-Aminolevulinate => Porphobilinogen. Reaction R00036 (hemB), as in step 4 of module M00121.
(4) Porphobilinogen => Hydroxymethylbilane. Reaction R00084 (hemC), as in step 5 of module M00121.
(5) Hydroxymethylbilane => Uroporphyrinogen III. Reaction R03165.
(6) Uroporphyrinogen III => Precorrin 2. 2 S-Adenosyl-L-methionine + Uroporphyrinogen III <=> 2 S-Adenosyl-L-homocysteine + Precorrin 2 (R03194, EC 2.1.1.107). Catalysed by uroporphyrin-III C-methyltransferase / precorrin-2 dehydrogenase / sirohydrochlorin ferrochelatase: cysG (PL263_02625).
(7) Precorrin 2 => Sirohydrochlorin. Precorrin 2 + NAD+ <=> Sirohydrochlorin + NADH + H+ (R03947, EC 1.3.1.76). Catalysed by uroporphyrin-III C-methyltransferase / precorrin-2 dehydrogenase / sirohydrochlorin ferrochelatase: cysG.
(8) Sirohydrochlorin => Siroheme. Siroheme + 2 H+ <=> Fe2+ + Sirohydrochlorin (R02864, EC 4.99.1.4). Catalysed by uroporphyrin-III C-methyltransferase / precorrin-2 dehydrogenase / sirohydrochlorin ferrochelatase: cysG.

Thiamine biosynthesis, prokaryotes, AIR (+ DXP/glycine) => TMP/TPP (module M00895, partly present)
(1) Sulfur-carrier protein => Adenylyl-[sulfur-carrier protein]. Reaction R07459.
(2) Adenylyl-[sulfur-carrier protein] => Thiocarboxy-[sulfur-carrier protein]. Reaction R07461.
(3) New starting compound: Glycine => Iminoglycine. Glycine + Oxygen <=> Iminoglycine + Hydrogen peroxide (R07463, EC 1.4.3.19). Catalysed by glycine oxidase: thiO (PL263_11825).
(4) 1-Deoxy-D-xylulose 5-phosphate + Iminoglycine + Thiocarboxy-[sulfur-carrier protein] => 2-[(2R,5Z)-2-Carboxy-4-methylthiazol-5(2H)-ylidene]ethyl phosphate. 1-Deoxy-D-xylulose 5-phosphate + Iminoglycine + Thiocarboxy-[sulfur-carrier protein] <=> 2-[(2R,5Z)-2-Carboxy-4-methylthiazol-5(2H)-ylidene]ethyl phosphate + Sulfur-carrier protein + 2 H2O (R10247, EC 2.8.1.10). Catalysed by thiazole synthase: thiS (PL263_15480).
(5) 2-[(2R,5Z)-2-Carboxy-4-methylthiazol-5(2H)-ylidene]ethyl phosphate => 2-(2-Carboxy-4-methylthiazol-5-yl)ethyl phosphate. Reaction R09977.
(6) New starting compound: Aminoimidazole ribotide => 4-Amino-2-methyl-5-(phosphooxymethyl)pyrimidine. Aminoimidazole ribotide + S-Adenosyl-L-methionine <=> 4-Amino-2-methyl-5-(phosphooxymethyl)pyrimidine + 5'-Deoxyadenosine + L-Methionine + Formate + CO (R03472, EC 4.1.99.17). Catalysed by phosphomethylpyrimidine synthase: thiC (PL263_15845).
(7) 4-Amino-2-methyl-5-(phosphooxymethyl)pyrimidine => 4-Amino-5-hydroxymethyl-2-methylpyrimidine diphosphate. Reaction R04509.
(8) 4-Amino-5-hydroxymethyl-2-methylpyrimidine diphosphate + 2-(2-Carboxy-4-methylthiazol-5-yl)ethyl phosphate => Thiamin monophosphate. 4-Amino-5-hydroxymethyl-2-methylpyrimidine diphosphate + 2-(2-Carboxy-4-methylthiazol-5-yl)ethyl phosphate <=> Thiamin monophosphate + Diphosphate + CO2 (R10712, EC 2.5.1.3). Catalysed by thiamine-phosphate pyrophosphorylase: thiE (PL263_06235).
(9) Thiamin monophosphate => Thiamin diphosphate. ATP + Thiamin monophosphate <=> ADP + Thiamin diphosphate (R00617, EC 2.7.4.16). Catalysed by thiamine-monophosphate kinase: thiL (PL263_04465).

NAD biosynthesis, aspartate => quinolinate => NAD (module M00115, partly present)
(1) L-Aspartate => Iminoaspartate. L-Aspartate + Oxygen <=> Iminoaspartate + Hydrogen peroxide (R00481, EC 1.4.3.16). Catalysed by L-aspartate oxidase: nadB (PL263_05760).
(2) Iminoaspartate => Quinolinate. Quinolinate + 2 H2O + Orthophosphate <=> Iminoaspartate + Glycerone phosphate (R04292, EC 2.5.1.72). Catalysed by quinolinate synthase: nadA (PL263_08155).
(3) Quinolinate => Nicotinate D-ribonucleotide. Nicotinate D-ribonucleotide + Diphosphate + CO2 <=> Quinolinate + 5-Phospho-alpha-D-ribose 1-diphosphate (R03348, EC 2.4.2.19). Catalysed by nicotinate-nucleotide pyrophosphorylase (carboxylating): nadC (PL263_13405).
(4) Nicotinate D-ribonucleotide => Deamino-NAD+. ATP + Nicotinate D-ribonucleotide <=> Diphosphate + Deamino-NAD+ (R03005, EC 2.7.7.18). Catalysed by nicotinate-nucleotide adenylyltransferase: nadD (PL263_07065).
(5) Deamino-NAD+ => NAD+. Reaction R00189 or R00257.

Pyridoxal phosphate biosynthesis, erythrose-4P => pyridoxal-P (module M00124, partly present)
(1) D-Erythrose 4-phosphate <=> 4-Phospho-D-erythronate. Reaction R01825.
(2) 4-Phospho-D-erythronate <=> 2-Oxo-3-hydroxy-4-phosphobutanoate. Reaction R04210.
(3) 2-Oxo-3-hydroxy-4-phosphobutanoate <=> O-Phospho-4-hydroxy-L-threonine. O-Phospho-4-hydroxy-L-threonine + 2-Oxoglutarate <=> 2-Oxo-3-hydroxy-4-phosphobutanoate + L-Glutamate (R05085, EC 2.6.1.52). Catalysed by phosphoserine aminotransferase: serC (PL263_05600).
(4) O-Phospho-4-hydroxy-L-threonine => 2-Amino-3-oxo-4-phosphonooxybutyrate. O-Phospho-4-hydroxy-L-threonine + NAD+ <=> 2-Amino-3-oxo-4-phosphonooxybutyrate + NADH + H+ (R05681, EC 1.1.1.262). Catalysed by 4-hydroxythreonine-4-phosphate dehydrogenase: pdxA (PL263_18040).
(5) 2-Amino-3-oxo-4-phosphonooxybutyrate => 3-Amino-2-oxopropyl phosphate. 2-Amino-3-oxo-4-phosphonooxybutyrate <=> 3-Amino-2-oxopropyl phosphate + CO2 (R07406, EC 1.1.1.262). Catalysed by 4-hydroxythreonine-4-phosphate dehydrogenase: pdxA.
(6) 3-Amino-2-oxopropyl phosphate => Pyridoxine phosphate. 3-Amino-2-oxopropyl phosphate + 1-Deoxy-D-xylulose 5-phosphate <=> Pyridoxine phosphate + Orthophosphate + 2 H2O (R05838, EC 2.6.99.2). Catalysed by pyridoxine 5-phosphate synthase: pdxJ (PL263_08300).
(7) Pyridoxine phosphate => Pyridoxal phosphate. Reaction R00278.

Pyrimidine ribonucleotide biosynthesis, UMP => UDP/UTP,CDP/CTP (module M00052, partly present)
(1) UMP <=> UDP. ATP + UMP <=> ADP + UDP (R00158, EC 2.7.4.22). Catalysed by uridylate kinase: pyrH (PL263_03345).
(2) UDP <=> UTP. ATP + UDP <=> ADP + UTP (R00156, EC 2.7.4.6). Catalysed by nucleoside-diphosphate kinase: ndk.
(3) UTP => CTP. Reaction R00571 or R00573.
(4) CTP <=> CDP. ATP + CDP <=> ADP + CTP (R00570, EC 2.7.4.6). Catalysed by nucleoside-diphosphate kinase: ndk.

Further reactions
* GTP => 2,5-Diamino-6-(5-phospho-D-ribosylamino)pyrimidin-4(3H)-one. GTP + 4 H2O <=> Formate + 2,5-Diamino-6-(5-phospho-D-ribosylamino)pyrimidin-4(3H)-one + 2 Orthophosphate (R00425, EC 3.5.4.25). Catalysed by GTP cyclohydrolase II: ribA (PL263_14145); 3,4-dihydroxy 2-butanone 4-phosphate synthase / GTP cyclohydrolase II: ribBA (PL263_04450).
* 2,5-Diamino-6-(5-phospho-D-ribosylamino)pyrimidin-4(3H)-one => 5-Amino-6-(5'-phosphoribosylamino)uracil. 2,5-Diamino-6-(5-phospho-D-ribosylamino)pyrimidin-4(3H)-one + H2O <=> 5-Amino-6-(5'-phosphoribosylamino)uracil + Ammonia (R03459, EC 3.5.4.26). Catalysed by diaminohydroxyphosphoribosylaminopyrimidine deaminase / 5-amino-6-(5-phosphoribosylamino)uracil reductase: ribD (PL263_04435).
* 5-Amino-6-(5'-phosphoribosylamino)uracil => 5-Amino-6-(5'-phospho-D-ribitylamino)uracil. 5-Amino-6-(5'-phospho-D-ribitylamino)uracil + NADP+ <=> 5-Amino-6-(5'-phosphoribosylamino)uracil + NADPH + H+ (R03458, EC 1.1.1.193). Catalysed by diaminohydroxyphosphoribosylaminopyrimidine deaminase / 5-amino-6-(5-phosphoribosylamino)uracil reductase: ribD.
* D-Ribulose 5-phosphate => L-3,4-Dihydroxybutan-2-one 4-phosphate. D-Ribulose 5-phosphate <=> L-3,4-Dihydroxybutan-2-one 4-phosphate + Formate (R07281, EC 4.1.99.12). Catalysed by 3,4-dihydroxy 2-butanone 4-phosphate synthase / GTP cyclohydrolase II: ribBA.
* 5-Amino-6-(1-D-ribitylamino)uracil + L-3,4-Dihydroxybutan-2-one 4-phosphate => 6,7-Dimethyl-8-(D-ribityl)lumazine. 5-Amino-6-(1-D-ribitylamino)uracil + L-3,4-Dihydroxybutan-2-one 4-phosphate <=> 6,7-Dimethyl-8-(D-ribityl)lumazine + 2 H2O + Orthophosphate (R04457, EC 2.5.1.78). Catalysed by 6,7-dimethyl-8-ribityllumazine synthase: ribE (PL263_04455).
* Demethylmenaquinol => Menaquinol. Demethylmenaquinol + S-Adenosyl-L-methionine <=> Menaquinol + S-Adenosyl-L-homocysteine (R09736, EC 2.1.1.163). Catalysed by demethylmenaquinone methyltransferase / 2-methoxy-6-polyprenyl-1,4-benzoquinol methylase: ubiE.
* Coproporphyrin III => Fe-coproporphyrin III. Fe-coproporphyrin III + 2 H+ <=> Coproporphyrin III + Fe2+ (R11329, EC 4.99.1.9). Catalysed by protoporphyrin/coproporphyrin ferrochelatase: hemH.
* 7,8-Dihydroneopterin => 6-(Hydroxymethyl)-7,8-dihydropterin. 7,8-Dihydroneopterin <=> Glycolaldehyde + 6-(Hydroxymethyl)-7,8-dihydropterin (R03504, EC 4.1.2.25). Catalysed by 7,8-dihydroneopterin aldolase/epimerase/oxygenase: folB (PL263_11760).
* 6-(Hydroxymethyl)-7,8-dihydropterin => Dihydropteroate. 6-(Hydroxymethyl)-7,8-dihydropterin + 4-Aminobenzoate <=> Dihydropteroate + H2O (R03066, EC 2.5.1.15). Catalysed by dihydropteroate synthase: folP (PL263_06260).
* 6-Hydroxymethyl-7,8-dihydropterin diphosphate => Dihydropteroate. 6-Hydroxymethyl-7,8-dihydropterin diphosphate + 4-Aminobenzoate <=> Diphosphate + Dihydropteroate (R03067, EC 2.5.1.15). Catalysed by dihydropteroate synthase: folP.
* Dihydropteroate => Dihydrofolate. ATP + Dihydropteroate + L-Glutamate <=> ADP + Orthophosphate + Dihydrofolate (R02237, EC 6.3.2.12, 6.3.2.17). Catalysed by dihydrofolate synthase / folylpolyglutamate synthase: folC (PL263_04385).
* D-Glucose 1-phosphate => UDP-glucose. UTP + D-Glucose 1-phosphate <=> Diphosphate + UDP-glucose (R00289, EC 2.7.7.9). Catalysed by UTP--glucose-1-phosphate uridylyltransferase: galU (PL263_04755).
* L-Glutamine => Carbamoyl phosphate. 2 ATP + L-Glutamine + HCO3- + H2O <=> 2 ADP + Orthophosphate + L-Glutamate + Carbamoyl phosphate (R00575, EC 6.3.5.5). Catalysed by carbamoyl-phosphate synthase large subunit: carB (PL263_19255); carbamoyl-phosphate synthase small subunit: carA (PL263_19250).
* Orotate + 5-Phospho-alpha-D-ribose 1-diphosphate => Orotidine 5'-phosphate. Orotidine 5'-phosphate + Diphosphate <=> Orotate + 5-Phospho-alpha-D-ribose 1-diphosphate (R01870, EC 2.4.2.10). Catalysed by orotate phosphoribosyltransferase: pyrE (PL263_13420).
* Orotidine 5'-phosphate => UMP. Orotidine 5'-phosphate <=> UMP + CO2 (R00965, EC 4.1.1.23). Catalysed by orotidine-5'-phosphate decarboxylase: pyrF (PL263_15715).
* GTP => (8S)-3',8-Cyclo-7,8-dihydroguanosine 5'-triphosphate. GTP + S-Adenosyl-L-methionine + Reduced acceptor <=> (8S)-3',8-Cyclo-7,8-dihydroguanosine 5'-triphosphate + 5'-Deoxyadenosine + L-Methionine + Acceptor (R09394, EC 4.1.99.22). Catalysed by GTP 3',8-cyclase: moaA (PL263_16945).
* (8S)-3',8-Cyclo-7,8-dihydroguanosine 5'-triphosphate => Precursor Z. (8S)-3',8-Cyclo-7,8-dihydroguanosine 5'-triphosphate + H2O <=> Precursor Z + Diphosphate (R11372, EC 4.6.1.17). Catalysed by cyclic pyranopterin monophosphate synthase: moaC (PL263_12700).
* Molybdopterin => Adenylated molybdopterin. ATP + Molybdopterin <=> Diphosphate + Adenylated molybdopterin (R09726, EC 2.7.7.75). Catalysed by molybdopterin adenylyltransferase: moaB (PL263_15275).
* 8-Amino-7-(carboxyamino)nonanoate => Dethiobiotin. 8-Amino-7-(carboxyamino)nonanoate + ATP <=> Dethiobiotin + ADP + Orthophosphate (R12934, EC 6.3.3.3). Catalysed by dethiobiotin synthetase: bioD.
* Siroheme => 12,18-Didecarboxysiroheme. Siroheme <=> 12,18-Didecarboxysiroheme + 2 CO2 (R12000, EC 4.1.1.111). Catalysed by siroheme decarboxylase: PL263_18085.
* gamma-L-Glutamyl-L-cysteine => Glutathione. ATP + gamma-L-Glutamyl-L-cysteine + Glycine <=> ADP + Orthophosphate + Glutathione (R00497, EC 6.3.2.3). Catalysed by glutathione synthase: gshB (PL263_12835).
* 7,8-Dihydroneopterin 3'-triphosphate => 7,8-Dihydroneopterin. 7,8-Dihydroneopterin 3'-triphosphate + 3 H2O <=> 7,8-Dihydroneopterin + 3 Orthophosphate (R04620, EC 3.1.3.1). Catalysed by alkaline phosphatase D: PL263_03740, PL263_10150.
* Chorismate => 4-Amino-4-deoxychorismate. Chorismate + L-Glutamine <=> 4-Amino-4-deoxychorismate + L-Glutamate (R01716, EC 2.6.1.85). Catalysed by para-aminobenzoate synthetase component I: pabB (PL263_06670).
* 4-Amino-4-deoxychorismate => 4-Aminobenzoate. 4-Amino-4-deoxychorismate <=> 4-Aminobenzoate + Pyruvate (R05553, EC 4.1.3.38). Catalysed by 4-amino-4-deoxychorismate lyase: pabC (PL263_09100).
* Phylloquinone => Phylloquinol. Phylloquinone + NADH + H+ <=> Phylloquinol + NAD+ (R03816, EC 1.6.5.2). Catalysed by NAD(P)H dehydrogenase (quinone): wrbA (PL263_14245).
* Heme => Heme O. Heme + H2O + trans,trans-Farnesyl diphosphate <=> Heme O + Diphosphate (R07411, EC 2.5.1.141). Catalysed by heme o synthase: cyoE (PL263_15410).
* GTP => 7,8-Dihydroneopterin 3'-triphosphate. GTP + H2O <=> 7,8-Dihydroneopterin 3'-triphosphate + Formate (R00424, EC 3.5.4.16). Catalysed by GTP cyclohydrolase IA: folE (PL263_08585); GTP cyclohydrolase IB: folE2 (PL263_00385).
* 4-Methyl-5-(2-phosphooxyethyl)thiazole + 4-Amino-5-hydroxymethyl-2-methylpyrimidine diphosphate => Thiamin monophosphate. 4-Amino-5-hydroxymethyl-2-methylpyrimidine diphosphate + 4-Methyl-5-(2-phosphooxyethyl)thiazole <=> Diphosphate + Thiamin monophosphate (R03223, EC 2.5.1.3). Catalysed by thiamine-phosphate pyrophosphorylase: thiE.
* Menaquinone => Menaquinol. Menaquinone + H+ + NADH <=> Menaquinol + NAD+ (R02964, EC 1.6.5.2). Catalysed by NAD(P)H dehydrogenase (quinone): wrbA.
* Tetrahydrofolate <=> THF-L-glutamate. ATP + Tetrahydrofolate + L-Glutamate <=> ADP + Orthophosphate + THF-L-glutamate (R00942, EC 6.3.2.17). Catalysed by dihydrofolate synthase / folylpolyglutamate synthase: folC.
* Enzyme N6-(dihydrolipoyl)lysine <=> Enzyme N6-(lipoyl)lysine. Enzyme N6-(dihydrolipoyl)lysine + NAD+ <=> Enzyme N6-(lipoyl)lysine + NADH + H+ (R07618, EC 1.8.1.4). Catalysed by dihydrolipoyl dehydrogenase: lpdA (PL263_16305).
* L-Methionine => S-Adenosyl-L-methionine. Orthophosphate + Diphosphate + S-Adenosyl-L-methionine <=> ATP + L-Methionine + H2O (R00177, EC 2.5.1.6). Catalysed by S-adenosylmethionine synthetase: metK (PL263_11720).
* Nicotinate => Nicotinate D-ribonucleotide. Nicotinate D-ribonucleotide + Diphosphate + ADP + Orthophosphate <=> Nicotinate + 5-Phospho-alpha-D-ribose 1-diphosphate + ATP + H2O + H+ (R01724, EC 6.3.4.21). Catalysed by nicotinate phosphoribosyltransferase: pncB (PL263_14725).
* Cob(I)alamin => Cobamide coenzyme. ATP + Cob(I)alamin <=> Triphosphate + Cobamide coenzyme (R01492, EC 2.5.1.17). Catalysed by cob(I)alamin adenosyltransferase: cobO.
* Reduced FMN => Dimethylbenzimidazole. Reduced FMN + Oxygen <=> Dimethylbenzimidazole + D-Erythrose 4-phosphate + H2O (R09083, EC 1.13.11.79). Catalysed by 5,6-dimethylbenzimidazole synthase: bluB (PL263_13640).
* 7,8-Dihydromethanopterin => 5,6,7,8-Tetrahydromethanopterin. 5,6,7,8-Tetrahydromethanopterin + Acceptor <=> 7,8-Dihydromethanopterin + Reduced acceptor (R10802, EC 1.5.99.15). Catalysed by dihydromethanopterin reductase (acceptor): PL263_01800.
* THF-polyglutamate <=> THF-polyglutamate. ATP + THF-polyglutamate(n) + L-Glutamate <=> ADP + Orthophosphate + THF-polyglutamate(n+1) (R04241, EC 6.3.2.17). Catalysed by dihydrofolate synthase / folylpolyglutamate synthase: folC.

Other genes on the map
* folK (PL263_11765): 2-amino-4-hydroxy-6-hydroxymethyldihydropteridine diphosphokinase [K00950; EC 2.7.6.3]
* folK (PL263_16235): 2-amino-4-hydroxy-6-hydroxymethyldihydropteridine diphosphokinase [K00950; EC 2.7.6.3]

Modules complete in this genome
* Adenine ribonucleotide biosynthesis, IMP => ADP,ATP (M00049)
* Pantothenate biosynthesis, valine/L-aspartate => pantothenate (M00119)
* Coenzyme A biosynthesis, pantothenate => CoA (M00120)
* Heme biosynthesis, plants and bacteria, glutamate => heme (M00121)
* Cobalamin biosynthesis, cobyrinate a,c-diamide => cobalamin (M00122)
* Biotin biosynthesis, pimeloyl-ACP/CoA => biotin (M00123)
* Lipoic acid biosynthesis, plants and bacteria, octanoyl-ACP => dihydrolipoyl-E2/H (M00881)
